Keratan sulfate degradation in Homo sapiens
Subsystem of Recon2.v04 (opencobra/cobratoolbox), a genome-scale metabolic model of Homo sapiens. It holds 75 reactions and 11 genes.

1. alpha-fucosidase, extracellular, EC 3.2.1.51
   H2O + keratan sulfate I => L-fucose + keratan sulfate I, degradation product 1  (extracellular space)
   Genes: FUCA2
   Evidence: PMID 10460218, 11389735, 12604617, 2317201

2. alpha-fucosidase, lysosomal, EC 3.2.1.51
   H2O + keratan sulfate I => L-fucose + keratan sulfate I, degradation product 1  (lysosome)
   Genes: FUCA1
   Evidence: PMID 11870229, 1769200, 2803312, 2983333

3. glycosylasparaginase, lysosomal, EC 3.5.1.26
   H2O + keratan sulfate I, degradation product 1 => protein-linked asparagine residue (N-glycosylation site) + keratan sulfate I, degradation product 2  (lysosome)
   Genes: AGA
   Evidence: PMID 1703489, 2401370, 8002961

4. endo-beta-N-acetylglucosaminidase, lysosomal, EC 3.2.1.96
   H2O + keratan sulfate I, degradation product 2 => N-acetyl-D-glucosamine + keratan sulfate I, degradation product 3  (lysosome)

5. sialidase, lysosomal, EC 3.2.1.18
   H2O + keratan sulfate I, degradation product 3 => N-acetylneuraminate + keratan sulfate I, degradation product 4  (lysosome)
   Genes: (CTSA) and (GLB1) and (GALNS) and (NEU1)
   Evidence: PMID 11550799, 1755850, 1794986, 1953646, 2111707, 3143362, 39554, 7213753, 7575473, 8985184, 9020182, 9054950

6. galactose-6-sulfate sulfatase, lysosomal, EC 3.1.6.4
   H2O + keratan sulfate I, degradation product 4 <=> H+ + sulfate + keratan sulfate I, degradation product 5  (lysosome)
   Genes: (CTSA) and (GLB1) and (GALNS) and (NEU1)
   Evidence: PMID 11550799, 1755850, 1794986, 1953646, 2111707, 3143362, 39554, 7213753, 7575473, 8985184, 9020182, 9054950

7. beta-galactosidase, lysosomal, EC 3.2.1.23
   2 H2O + keratan sulfate I, degradation product 5 => 2 D-Galactose + keratan sulfate I, degradation product 6  (lysosome)
   Genes: (CTSA) and (GLB1) and (GALNS) and (NEU1) or (CTSA) and (GLB1)
   Evidence: PMID 11550799, 1755850, 1794986, 1953646, 2111707, 3143362, 39554, 7213753, 7575473, 8985184, 9020182, 9054950

8. beta-N-acetylhexosaminidase A, lysosomal
   3 H2O + keratan sulfate I, degradation product 6 => H+ + 2 N-acetyl-D-glucosamine + sulfate + keratan sulfate I, degradation product 8  (lysosome)
   Genes: (HEXA) or (HEXA and HEXB)
   Evidence: PMID 10336991, 11707436, 12706724, 8993162
   Note: Note that this reaction is specific to beta-N-acetylhexosaminidase A and cannot be catalyzed by beta-N-acetylhexosaminidase B (or presumably beta-N-acetylhexosaminidase S). This is also a lumped reaction, representing the cleavage of GalNAc4S or GalNAc6S and N-acetylgalactosamine 4-sulfatase or 6-sulfatase. NCD

9. beta-galactosidase, lysosomal, EC 3.2.1.23
   H2O + keratan sulfate I, degradation product 8 => D-Galactose + keratan sulfate I, degradation product 9  (lysosome)
   Genes: (CTSA) and (GLB1) and (GALNS) and (NEU1) or (CTSA) and (GLB1)
   Evidence: PMID 11550799, 1755850, 1794986, 1953646, 2111707, 3143362, 39554, 7213753, 7575473, 8985184, 9020182, 9054950

10. beta-N-acetylhexosaminidase A, lysosomal
   2 H2O + keratan sulfate I, degradation product 9 => H+ + N-acetyl-D-glucosamine + sulfate + keratan sulfate I, degradation product 11  (lysosome)
   Genes: (HEXA) or (HEXA and HEXB)
   Evidence: PMID 10336991, 11707436, 12706724, 8993162
   Note: Note that this reaction is specific to beta-N-acetylhexosaminidase A and cannot be catalyzed by beta-N-acetylhexosaminidase B (or presumably beta-N-acetylhexosaminidase S). This is also a lumped reaction, representing the cleavage of GalNAc4S or GalNAc6S and N-acetylgalactosamine 4-sulfatase or 6-sulfatase. NCD

11. beta-galactosidase, lysosomal, EC 3.2.1.23
   H2O + keratan sulfate I, degradation product 11 => D-Galactose + keratan sulfate I, degradation product 12  (lysosome)
   Genes: (CTSA) and (GLB1) and (GALNS) and (NEU1) or (CTSA) and (GLB1)
   Evidence: PMID 11550799, 1755850, 1794986, 1953646, 2111707, 3143362, 39554, 7213753, 7575473, 8985184, 9020182, 9054950

12. beta-N-acetylhexosaminidase A, lysosomal
   2 H2O + keratan sulfate I, degradation product 12 => H+ + N-acetyl-D-glucosamine + sulfate + keratan sulfate I, degradation product 14  (lysosome)
   Genes: (HEXA) or (HEXA and HEXB)
   Evidence: PMID 10336991, 11707436, 12706724, 8993162
   Note: Note that this reaction is specific to beta-N-acetylhexosaminidase A and cannot be catalyzed by beta-N-acetylhexosaminidase B (or presumably beta-N-acetylhexosaminidase S). This is also a lumped reaction, representing the cleavage of GalNAc4S or GalNAc6S and N-acetylgalactosamine 4-sulfatase or 6-sulfatase. NCD

13. beta-galactosidase, lysosomal, EC 3.2.1.23
   H2O + keratan sulfate I, degradation product 14 => D-Galactose + keratan sulfate I, degradation product 15  (lysosome)
   Genes: (CTSA) and (GLB1) and (GALNS) and (NEU1) or (CTSA) and (GLB1)
   Evidence: PMID 11550799, 1755850, 1794986, 1953646, 2111707, 3143362, 39554, 7213753, 7575473, 8985184, 9020182, 9054950

14. beta-N-acetylhexosaminidase A, lysosomal
   2 H2O + keratan sulfate I, degradation product 15 => H+ + N-acetyl-D-glucosamine + sulfate + keratan sulfate I, degradation product 17  (lysosome)
   Genes: (HEXA) or (HEXA and HEXB)
   Evidence: PMID 10336991, 11707436, 12706724, 8993162
   Note: Note that this reaction is specific to beta-N-acetylhexosaminidase A and cannot be catalyzed by beta-N-acetylhexosaminidase B (or presumably beta-N-acetylhexosaminidase S). This is also a lumped reaction, representing the cleavage of GalNAc4S or GalNAc6S and N-acetylgalactosamine 4-sulfatase or 6-sulfatase. NCD

15. beta-galactosidase, lysosomal, EC 3.2.1.23
   H2O + keratan sulfate I, degradation product 17 => D-Galactose + keratan sulfate I, degradation product 18  (lysosome)
   Genes: (CTSA) and (GLB1) and (GALNS) and (NEU1) or (CTSA) and (GLB1)
   Evidence: PMID 11550799, 1755850, 1794986, 1953646, 2111707, 3143362, 39554, 7213753, 7575473, 8985184, 9020182, 9054950

16. beta-N-acetylhexosaminidase A, lysosomal
   2 H2O + keratan sulfate I, degradation product 18 => H+ + N-acetyl-D-glucosamine + sulfate + keratan sulfate I, degradation product 20  (lysosome)
   Genes: (HEXA) or (HEXA and HEXB)
   Evidence: PMID 10336991, 11707436, 12706724, 8993162
   Note: Note that this reaction is specific to beta-N-acetylhexosaminidase A and cannot be catalyzed by beta-N-acetylhexosaminidase B (or presumably beta-N-acetylhexosaminidase S). This is also a lumped reaction, representing the cleavage of GalNAc4S or GalNAc6S and N-acetylgalactosamine 4-sulfatase or 6-sulfatase. NCD

17. beta-galactosidase, lysosomal, EC 3.2.1.23
   H2O + keratan sulfate I, degradation product 20 => D-Galactose + keratan sulfate I, degradation product 21  (lysosome)
   Genes: (CTSA) and (GLB1) and (GALNS) and (NEU1) or (CTSA) and (GLB1)
   Evidence: PMID 11550799, 1755850, 1794986, 1953646, 2111707, 3143362, 39554, 7213753, 7575473, 8985184, 9020182, 9054950

18. beta-N-acetylhexosaminidase A, lysosomal
   2 H2O + keratan sulfate I, degradation product 21 => H+ + N-acetyl-D-glucosamine + sulfate + keratan sulfate I, degradation product 23  (lysosome)
   Genes: (HEXA) or (HEXA and HEXB)
   Evidence: PMID 10336991, 11707436, 12706724, 8993162
   Note: Note that this reaction is specific to beta-N-acetylhexosaminidase A and cannot be catalyzed by beta-N-acetylhexosaminidase B (or presumably beta-N-acetylhexosaminidase S). This is also a lumped reaction, representing the cleavage of GalNAc4S or GalNAc6S and N-acetylgalactosamine 4-sulfatase or 6-sulfatase. NCD

19. beta-galactosidase, lysosomal, EC 3.2.1.23
   H2O + keratan sulfate I, degradation product 23 => D-Galactose + keratan sulfate I, degradation product 24  (lysosome)
   Genes: (CTSA) and (GLB1) and (GALNS) and (NEU1) or (CTSA) and (GLB1)
   Evidence: PMID 11550799, 1755850, 1794986, 1953646, 2111707, 3143362, 39554, 7213753, 7575473, 8985184, 9020182, 9054950

20. beta-N-acetylhexosaminidase A, lysosomal
   2 H2O + keratan sulfate I, degradation product 24 => H+ + N-acetyl-D-glucosamine + sulfate + keratan sulfate I, degradation product 26  (lysosome)
   Genes: (HEXA) or (HEXA and HEXB)
   Evidence: PMID 10336991, 11707436, 12706724, 8993162
   Note: Note that this reaction is specific to beta-N-acetylhexosaminidase A and cannot be catalyzed by beta-N-acetylhexosaminidase B (or presumably beta-N-acetylhexosaminidase S). This is also a lumped reaction, representing the cleavage of GalNAc4S or GalNAc6S and N-acetylgalactosamine 4-sulfatase or 6-sulfatase. NCD

21. beta-galactosidase, lysosomal, EC 3.2.1.23
   H2O + keratan sulfate I, degradation product 26 => D-Galactose + keratan sulfate I, degradation product 27  (lysosome)
   Genes: (CTSA) and (GLB1) and (GALNS) and (NEU1) or (CTSA) and (GLB1)
   Evidence: PMID 11550799, 1755850, 1794986, 1953646, 2111707, 3143362, 39554, 7213753, 7575473, 8985184, 9020182, 9054950

22. beta-N-acetylhexosaminidase A, lysosomal
   2 H2O + keratan sulfate I, degradation product 27 => H+ + N-acetyl-D-glucosamine + sulfate + keratan sulfate I, degradation product 29  (lysosome)
   Genes: (HEXA) or (HEXA and HEXB)
   Evidence: PMID 10336991, 11707436, 12706724, 8993162
   Note: Note that this reaction is specific to beta-N-acetylhexosaminidase A and cannot be catalyzed by beta-N-acetylhexosaminidase B (or presumably beta-N-acetylhexosaminidase S). This is also a lumped reaction, representing the cleavage of GalNAc4S or GalNAc6S and N-acetylgalactosamine 4-sulfatase or 6-sulfatase. NCD

23. beta-galactosidase, lysosomal, EC 3.2.1.23
   H2O + keratan sulfate I, degradation product 29 => D-Galactose + keratan sulfate I, degradation product 30  (lysosome)
   Genes: (CTSA) and (GLB1) and (GALNS) and (NEU1) or (CTSA) and (GLB1)
   Evidence: PMID 11550799, 1755850, 1794986, 1953646, 2111707, 3143362, 39554, 7213753, 7575473, 8985184, 9020182, 9054950

24. beta-N-acetylhexosaminidase A, lysosomal
   2 H2O + keratan sulfate I, degradation product 30 => H+ + N-acetyl-D-glucosamine + sulfate + keratan sulfate I, degradation product 32  (lysosome)
   Genes: (HEXA) or (HEXA and HEXB)
   Evidence: PMID 10336991, 11707436, 12706724, 8993162
   Note: Note that this reaction is specific to beta-N-acetylhexosaminidase A and cannot be catalyzed by beta-N-acetylhexosaminidase B (or presumably beta-N-acetylhexosaminidase S). This is also a lumped reaction, representing the cleavage of GalNAc4S or GalNAc6S and N-acetylgalactosamine 4-sulfatase or 6-sulfatase. NCD

25. beta-galactosidase, lysosomal, EC 3.2.1.23
   H2O + keratan sulfate I, degradation product 32 => D-Galactose + keratan sulfate I, degradation product 33  (lysosome)
   Genes: (CTSA) and (GLB1) and (GALNS) and (NEU1) or (CTSA) and (GLB1)
   Evidence: PMID 11550799, 1755850, 1794986, 1953646, 2111707, 3143362, 39554, 7213753, 7575473, 8985184, 9020182, 9054950

26. beta-N-acetylhexosaminidase A, lysosomal
   2 H2O + keratan sulfate I, degradation product 33 => H+ + N-acetyl-D-glucosamine + sulfate + keratan sulfate I, degradation product 35  (lysosome)
   Genes: (HEXA) or (HEXA and HEXB)
   Evidence: PMID 10336991, 11707436, 12706724, 8993162
   Note: Note that this reaction is specific to beta-N-acetylhexosaminidase A and cannot be catalyzed by beta-N-acetylhexosaminidase B (or presumably beta-N-acetylhexosaminidase S). This is also a lumped reaction, representing the cleavage of GalNAc4S or GalNAc6S and N-acetylgalactosamine 4-sulfatase or 6-sulfatase. NCD

27. beta-galactosidase, lysosomal, EC 3.2.1.23
   H2O + keratan sulfate I, degradation product 35 => D-Galactose + keratan sulfate I, degradation product 36  (lysosome)
   Genes: (CTSA) and (GLB1) and (GALNS) and (NEU1) or (CTSA) and (GLB1)
   Evidence: PMID 11550799, 1755850, 1794986, 1953646, 2111707, 3143362, 39554, 7213753, 7575473, 8985184, 9020182, 9054950

28. beta-N-acetylhexosaminidase A, lysosomal
   2 H2O + keratan sulfate I, degradation product 36 => H+ + N-acetyl-D-glucosamine + sulfate + keratan sulfate I, degradation product 38  (lysosome)
   Genes: (HEXA) or (HEXA and HEXB)
   Evidence: PMID 10336991, 11707436, 12706724, 8993162
   Note: Note that this reaction is specific to beta-N-acetylhexosaminidase A and cannot be catalyzed by beta-N-acetylhexosaminidase B (or presumably beta-N-acetylhexosaminidase S). This is also a lumped reaction, representing the cleavage of GalNAc4S or GalNAc6S and N-acetylgalactosamine 4-sulfatase or 6-sulfatase. NCD

29. beta-galactosidase, lysosomal, EC 3.2.1.23
   H2O + keratan sulfate I, degradation product 38 => D-Galactose + keratan sulfate I, degradation product 39  (lysosome)
   Genes: (CTSA) and (GLB1) and (GALNS) and (NEU1) or (CTSA) and (GLB1)
   Evidence: PMID 11550799, 1755850, 1794986, 1953646, 2111707, 3143362, 39554, 7213753, 7575473, 8985184, 9020182, 9054950

30. beta-N-acetylhexosaminidase, lysosomal, EC 3.2.1.52
   H2O + keratan sulfate I, degradation product 39 => N-acetyl-D-glucosamine + keratan sulfate I, degradation product 40  (lysosome)
   Genes: (HEXB) or (HEXA) or (HEXA and HEXB)
   Evidence: PMID 10336991, 11707436, 12706724, 8993162

31. beta-galactosidase, lysosomal, EC 3.2.1.23
   H2O + keratan sulfate I, degradation product 40 => D-Galactose + keratan sulfate I, degradation product 41  (lysosome)
   Genes: (CTSA) and (GLB1) and (GALNS) and (NEU1) or (CTSA) and (GLB1)
   Evidence: PMID 11550799, 1755850, 1794986, 1953646, 2111707, 3143362, 39554, 7213753, 7575473, 8985184, 9020182, 9054950

32. beta-N-acetylhexosaminidase, lysosomal, EC 3.2.1.52
   H2O + keratan sulfate I, degradation product 41 => (alpha-D-mannosyl)2-beta-D-mannosyl-N-acetylglucosamine + N-acetyl-D-glucosamine  (lysosome)
   Genes: (HEXB) or (HEXA and HEXB) or (HEXA)
   Evidence: PMID 10336991, 11707436, 12706724, 8993162

33. N-acetylglucosamine-6-sulfatase, lysosomal, EC 3.1.6.14
   H2O + keratan sulfate I, degradation product 6 <=> H+ + sulfate + keratan sulfate I, degradation product 7  (lysosome)
   Genes: GNS
   Evidence: PMID 3196333, 3689314, 3689315

34. beta-N-acetylhexosaminidase, lysosomal, EC 3.2.1.52
   2 H2O + keratan sulfate I, degradation product 7 => 2 N-acetyl-D-glucosamine + keratan sulfate I, degradation product 8  (lysosome)
   Genes: (HEXB) or (HEXA) or (HEXA and HEXB)
   Evidence: PMID 10336991, 11707436, 12706724, 8993162

35. N-acetylglucosamine-6-sulfatase, lysosomal, EC 3.1.6.14
   H2O + keratan sulfate I, degradation product 9 <=> H+ + sulfate + keratan sulfate I, degradation product 10  (lysosome)
   Genes: GNS
   Evidence: PMID 3196333, 3689314, 3689315

36. beta-N-acetylhexosaminidase, lysosomal, EC 3.2.1.52
   H2O + keratan sulfate I, degradation product 10 => N-acetyl-D-glucosamine + keratan sulfate I, degradation product 11  (lysosome)
   Genes: (HEXA) or (HEXA and HEXB) or (HEXB)
   Evidence: PMID 10336991, 11707436, 12706724, 8993162

37. N-acetylglucosamine-6-sulfatase, lysosomal, EC 3.1.6.14
   H2O + keratan sulfate I, degradation product 12 <=> H+ + sulfate + keratan sulfate I, degradation product 13  (lysosome)
   Genes: GNS
   Evidence: PMID 3196333, 3689314, 3689315

38. beta-N-acetylhexosaminidase, lysosomal, EC 3.2.1.52
   H2O + keratan sulfate I, degradation product 13 => N-acetyl-D-glucosamine + keratan sulfate I, degradation product 14  (lysosome)
   Genes: (HEXB) or (HEXA) or (HEXA and HEXB)
   Evidence: PMID 10336991, 11707436, 12706724, 8993162

39. N-acetylglucosamine-6-sulfatase, lysosomal, EC 3.1.6.14
   H2O + keratan sulfate I, degradation product 15 <=> H+ + sulfate + keratan sulfate I, degradation product 16  (lysosome)
   Genes: GNS
   Evidence: PMID 3196333, 3689314, 3689315

40. beta-N-acetylhexosaminidase, lysosomal, EC 3.2.1.52
   H2O + keratan sulfate I, degradation product 16 => N-acetyl-D-glucosamine + keratan sulfate I, degradation product 17  (lysosome)
   Genes: (HEXB) or (HEXA) or (HEXA and HEXB)
   Evidence: PMID 10336991, 11707436, 12706724, 8993162

41. N-acetylglucosamine-6-sulfatase, lysosomal, EC 3.1.6.14
   H2O + keratan sulfate I, degradation product 18 <=> H+ + sulfate + keratan sulfate I, degradation product 19  (lysosome)
   Genes: GNS
   Evidence: PMID 3196333, 3689314, 3689315

42. beta-N-acetylhexosaminidase, lysosomal, EC 3.2.1.52
   H2O + keratan sulfate I, degradation product 19 => N-acetyl-D-glucosamine + keratan sulfate I, degradation product 20  (lysosome)
   Genes: (HEXA and HEXB) or (HEXB) or (HEXA)
   Evidence: PMID 10336991, 11707436, 12706724, 8993162

43. N-acetylglucosamine-6-sulfatase, lysosomal, EC 3.1.6.14
   H2O + keratan sulfate I, degradation product 21 <=> H+ + sulfate + keratan sulfate I, degradation product 22  (lysosome)
   Genes: GNS
   Evidence: PMID 3196333, 3689314, 3689315

44. beta-N-acetylhexosaminidase, lysosomal, EC 3.2.1.52
   H2O + keratan sulfate I, degradation product 22 => N-acetyl-D-glucosamine + keratan sulfate I, degradation product 23  (lysosome)
   Genes: (HEXA and HEXB) or (HEXB) or (HEXA)
   Evidence: PMID 10336991, 11707436, 12706724, 8993162

45. N-acetylglucosamine-6-sulfatase, lysosomal, EC 3.1.6.14
   H2O + keratan sulfate I, degradation product 24 <=> H+ + sulfate + keratan sulfate I, degradation product 25  (lysosome)
   Genes: GNS
   Evidence: PMID 3196333, 3689314, 3689315

46. beta-N-acetylhexosaminidase, lysosomal, EC 3.2.1.52
   H2O + keratan sulfate I, degradation product 25 => N-acetyl-D-glucosamine + keratan sulfate I, degradation product 26  (lysosome)
   Genes: (HEXA and HEXB) or (HEXB) or (HEXA)
   Evidence: PMID 10336991, 11707436, 12706724, 8993162

47. N-acetylglucosamine-6-sulfatase, lysosomal, EC 3.1.6.14
   H2O + keratan sulfate I, degradation product 27 <=> H+ + sulfate + keratan sulfate I, degradation product 28  (lysosome)
   Genes: GNS
   Evidence: PMID 3196333, 3689314, 3689315

48. beta-N-acetylhexosaminidase, lysosomal, EC 3.2.1.52
   H2O + keratan sulfate I, degradation product 28 => N-acetyl-D-glucosamine + keratan sulfate I, degradation product 29  (lysosome)
   Genes: (HEXB) or (HEXA) or (HEXA and HEXB)
   Evidence: PMID 10336991, 11707436, 12706724, 8993162

49. N-acetylglucosamine-6-sulfatase, lysosomal, EC 3.1.6.14
   H2O + keratan sulfate I, degradation product 30 <=> H+ + sulfate + keratan sulfate I, degradation product 31  (lysosome)
   Genes: GNS
   Evidence: PMID 3196333, 3689314, 3689315

50. beta-N-acetylhexosaminidase, lysosomal, EC 3.2.1.52
   H2O + keratan sulfate I, degradation product 31 => N-acetyl-D-glucosamine + keratan sulfate I, degradation product 32  (lysosome)
   Genes: (HEXA) or (HEXA and HEXB) or (HEXB)
   Evidence: PMID 10336991, 11707436, 12706724, 8993162

51. N-acetylglucosamine-6-sulfatase, lysosomal, EC 3.1.6.14
   H2O + keratan sulfate I, degradation product 33 <=> H+ + sulfate + keratan sulfate I, degradation product 34  (lysosome)
   Genes: GNS
   Evidence: PMID 3196333, 3689314, 3689315

52. beta-N-acetylhexosaminidase, lysosomal, EC 3.2.1.52
   H2O + keratan sulfate I, degradation product 34 => N-acetyl-D-glucosamine + keratan sulfate I, degradation product 35  (lysosome)
   Genes: (HEXB) or (HEXA and HEXB) or (HEXA)
   Evidence: PMID 10336991, 11707436, 12706724, 8993162

53. N-acetylglucosamine-6-sulfatase, lysosomal, EC 3.1.6.14
   H2O + keratan sulfate I, degradation product 36 <=> H+ + sulfate + keratan sulfate I, degradation product 37  (lysosome)
   Genes: GNS
   Evidence: PMID 3196333, 3689314, 3689315

54. beta-N-acetylhexosaminidase, lysosomal, EC 3.2.1.52
   H2O + keratan sulfate I, degradation product 37 => N-acetyl-D-glucosamine + keratan sulfate I, degradation product 38  (lysosome)
   Genes: (HEXA and HEXB) or (HEXB) or (HEXA)
   Evidence: PMID 10336991, 11707436, 12706724, 8993162

55. galactose-6-sulfate sulfatase, lysosomal, EC 3.1.6.4
   H2O + keratan sulfate II (core 2-linked), degradation product 1 <=> H+ + sulfate + keratan sulfate II (core 2-linked), degradation product 2  (lysosome)
   Genes: (CTSA) and (GLB1) and (GALNS) and (NEU1)
   Evidence: PMID 11550799, 1755850, 1794986, 1953646, 2111707, 3143362, 39554, 7213753, 7575473, 8985184, 9020182, 9054950

56. beta-galactosidase, lysosomal, EC 3.2.1.23
   2 H2O + keratan sulfate II (core 2-linked), degradation product 2 => 2 D-Galactose + keratan sulfate II (core 2-linked), degradation product 3  (lysosome)
   Genes: (CTSA) and (GLB1) and (GALNS) and (NEU1) or (CTSA) and (GLB1)
   Evidence: PMID 11550799, 1755850, 1794986, 1953646, 2111707, 3143362, 39554, 7213753, 7575473, 8985184, 9020182, 9054950

57. beta-N-acetylhexosaminidase A, lysosomal
   2 H2O + keratan sulfate II (core 2-linked), degradation product 3 => H+ + N-acetyl-D-glucosamine + sulfate + keratan sulfate II (core 2-linked), degradation product 5  (lysosome)
   Genes: (HEXA) or (HEXA and HEXB)
   Evidence: PMID 10336991, 11707436, 12706724, 8993162
   Note: Note that this reaction is specific to beta-N-acetylhexosaminidase A and cannot be catalyzed by beta-N-acetylhexosaminidase B (or presumably beta-N-acetylhexosaminidase S). This is also a lumped reaction, representing the cleavage of GalNAc4S or GalNAc6S and N-acetylgalactosamine 4-sulfatase or 6-sulfatase. NCD

58. beta-galactosidase, lysosomal, EC 3.2.1.23
   H2O + keratan sulfate II (core 2-linked), degradation product 5 => D-Galactose + keratan sulfate II (core 2-linked), degradation product 6  (lysosome)
   Genes: (CTSA) and (GLB1) and (GALNS) and (NEU1) or (CTSA) and (GLB1)
   Evidence: PMID 11550799, 1755850, 1794986, 1953646, 2111707, 3143362, 39554, 7213753, 7575473, 8985184, 9020182, 9054950

59. beta-N-acetylhexosaminidase A, lysosomal
   2 H2O + keratan sulfate II (core 2-linked), degradation product 6 => H+ + N-acetyl-D-glucosamine + sulfate + keratan sulfate II (core 2-linked), degradation product 8  (lysosome)
   Genes: (HEXA) or (HEXA and HEXB)
   Evidence: PMID 10336991, 11707436, 12706724, 8993162
   Note: Note that this reaction is specific to beta-N-acetylhexosaminidase A and cannot be catalyzed by beta-N-acetylhexosaminidase B (or presumably beta-N-acetylhexosaminidase S). This is also a lumped reaction, representing the cleavage of GalNAc4S or GalNAc6S and N-acetylgalactosamine 4-sulfatase or 6-sulfatase. NCD

60. beta-galactosidase, lysosomal, EC 3.2.1.23
   H2O + keratan sulfate II (core 2-linked), degradation product 8 => D-Galactose + keratan sulfate II (core 2-linked), degradation product 9  (lysosome)
   Genes: (CTSA) and (GLB1) and (GALNS) and (NEU1) or (CTSA) and (GLB1)
   Evidence: PMID 11550799, 1755850, 1794986, 1953646, 2111707, 3143362, 39554, 7213753, 7575473, 8985184, 9020182, 9054950

61. beta-N-acetylhexosaminidase, lysosomal, EC 3.2.1.52
   H2O + keratan sulfate II (core 2-linked), degradation product 9 => N-acetyl-D-glucosamine + F1alpha  (lysosome)
   Genes: (HEXA and HEXB) or (HEXA) or (HEXB)
   Evidence: PMID 10336991, 11707436, 12706724, 8993162

62. beta-galactosidase, lysosomal, EC 3.2.1.18
   H2O + F1alpha => D-Galactose + Core 6  (lysosome)
   Genes: (CTSA) and (GLB1) and (GALNS) and (NEU1) or (CTSA) and (GLB1)
   Evidence: PMID 11550799, 1755850, 1794986, 1953646, 2111707, 3143362, 39554, 7213753, 7575473, 8985184, 9020182, 9054950

63. N-acetylglucosaminidase, lysosomal
   H2O + Core 6 => N-acetyl-D-glucosamine + Tn antigen  (lysosome)
   Note: EC 3.2.1.- This reaction is my best guess at how the GlcNAc-beta-1,6-GalNAc linkage is cleaved. NCD

64. N-acetylgalactosaminidase, alpha-, EC 3.2.1.49
   H+ + Tn antigen + UDP => protein-linked serine or threonine residue (O-glycosylation site) + UDP-N-acetyl-D-galactosamine(2-)  (lysosome)
   Genes: NAGA
   Evidence: PMID 2174888, 2551294
   Note: Alpha-galactosidase B NJ

65. N-acetylglucosamine-6-sulfatase, lysosomal, EC 3.1.6.14
   H2O + keratan sulfate II (core 2-linked), degradation product 3 <=> H+ + sulfate + keratan sulfate II (core 2-linked), degradation product 4  (lysosome)
   Genes: GNS
   Evidence: PMID 3196333, 3689314, 3689315

66. beta-N-acetylhexosaminidase, lysosomal, EC 3.2.1.52
   H2O + keratan sulfate II (core 2-linked), degradation product 4 => N-acetyl-D-glucosamine + keratan sulfate II (core 2-linked), degradation product 5  (lysosome)
   Genes: (HEXA and HEXB) or (HEXA) or (HEXB)
   Evidence: PMID 10336991, 11707436, 12706724, 8993162

67. N-acetylglucosamine-6-sulfatase, lysosomal, EC 3.1.6.14
   H2O + keratan sulfate II (core 2-linked), degradation product 6 <=> H+ + sulfate + keratan sulfate II (core 2-linked), degradation product 7  (lysosome)
   Genes: GNS
   Evidence: PMID 3196333, 3689314, 3689315

68. beta-N-acetylhexosaminidase, lysosomal, EC 3.2.1.52
   H2O + keratan sulfate II (core 2-linked), degradation product 7 => N-acetyl-D-glucosamine + keratan sulfate II (core 2-linked), degradation product 8  (lysosome)
   Genes: (HEXB) or (HEXA) or (HEXA and HEXB)
   Evidence: PMID 10336991, 11707436, 12706724, 8993162

69. galactose-6-sulfate sulfatase, lysosomal, EC 3.1.6.4
   H2O + keratan sulfate II (core 4-linked), degradation product 1 <=> H+ + sulfate + keratan sulfate II (core 4-linked), degradation product 2  (lysosome)
   Genes: (CTSA) and (GLB1) and (GALNS) and (NEU1)
   Evidence: PMID 11550799, 1755850, 1794986, 1953646, 2111707, 3143362, 39554, 7213753, 7575473, 8985184, 9020182, 9054950

70. beta-galactosidase, lysosomal, EC 3.2.1.23
   2 H2O + keratan sulfate II (core 4-linked), degradation product 2 => 2 D-Galactose + keratan sulfate II (core 4-linked), degradation product 3  (lysosome)
   Genes: (CTSA) and (GLB1) and (GALNS) and (NEU1) or (CTSA) and (GLB1)
   Evidence: PMID 11550799, 1755850, 1794986, 1953646, 2111707, 3143362, 39554, 7213753, 7575473, 8985184, 9020182, 9054950

71. beta-N-acetylhexosaminidase A, lysosomal
   3 H2O + keratan sulfate II (core 4-linked), degradation product 3 => H+ + 2 N-acetyl-D-glucosamine + sulfate + keratan sulfate II (core 2-linked), degradation product 5  (lysosome)
   Genes: (HEXA) or (HEXA and HEXB)
   Evidence: PMID 10336991, 11707436, 12706724, 8993162
   Note: Note that this reaction is specific to beta-N-acetylhexosaminidase A and cannot be catalyzed by beta-N-acetylhexosaminidase B (or presumably beta-N-acetylhexosaminidase S). This is also a lumped reaction, representing the cleavage of GalNAc4S or GalNAc6S and N-acetylgalactosamine 4-sulfatase or 6-sulfatase. NCD

72. N-acetylglucosamine-6-sulfatase, lysosomal, EC 3.1.6.14
   H2O + keratan sulfate II (core 4-linked), degradation product 3 <=> H+ + sulfate + keratan sulfate II (core 4-linked), degradation product 4  (lysosome)
   Genes: GNS
   Evidence: PMID 3196333, 3689314, 3689315

73. beta-N-acetylhexosaminidase, lysosomal, EC 3.2.1.52
   2 H2O + keratan sulfate II (core 4-linked), degradation product 4 => 2 N-acetyl-D-glucosamine + keratan sulfate II (core 2-linked), degradation product 5  (lysosome)
   Genes: (HEXA and HEXB) or (HEXA) or (HEXB)
   Evidence: PMID 10336991, 11707436, 12706724, 8993162

74. sialidase, lysosomal, EC 3.2.1.18
   H2O + keratan sulfate II (core 2-linked) => N-acetylneuraminate + keratan sulfate II (core 2-linked), degradation product 1  (lysosome)
   Genes: (CTSA) and (GLB1) and (GALNS) and (NEU1)
   Evidence: PMID 11550799, 1755850, 1794986, 1953646, 2111707, 3143362, 39554, 7213753, 7575473, 8985184, 9020182, 9054950

75. sialidase, lysosomal, EC 3.2.1.18
   H2O + keratan sulfate II (core 4-linked) => N-acetylneuraminate + keratan sulfate II (core 4-linked), degradation product 1  (lysosome)
   Genes: (CTSA) and (GLB1) and (GALNS) and (NEU1)
   Evidence: PMID 11550799, 1755850, 1794986, 1953646, 2111707, 3143362, 39554, 7213753, 7575473, 8985184, 9020182, 9054950

Genes: FUCA2, FUCA1, CTSA, GLB1, GALNS, NEU1, AGA, HEXB, HEXA, NAGA, GNS